bin20.mdl (vicru93/Community-scale-metabolic-modelling-in-AD): Pentose phosphate pathway
Organism: an organism or community that the file does not name
6 reactions and 2 genes.
The model file names no subsystems; reactions are grouped by the subsystem or pathway that their identifiers have in BiGG, VMH, KEGG or MetaCyc, so a group may be only a fragment of its pathway.

1. 2-deoxy-D-ribose-5-phosphate acetaldehyde-lyase (D-glyceraldehyde-3-phosphate-forming) (rxn00784_c0), EC 4.1.2.4
   deoxyribose-5-phosphate <-> Acetaldehyde + Glyceraldehyde3-phosphate  (cytosol)
   Genes: bin20.fa_assembly.RAST.CDS.363 and bin20.fa_assembly.RAST.CDS.363_mRNA
   KEGG R01066; MetaNetX MNXR141859, MNXR97787

2. Sedoheptulose-7-phosphate:D-glyceraldehyde-3-phosphate glycolaldehyde transferase (rxn01200_c0), EC 2.2.1.1
   Glyceraldehyde3-phosphate + Sedoheptulose7-phosphate -> ribose-5-phosphate + D-Xylulose5-phosphate  (cytosol)
   Rhea 10511; KEGG R01641; MetaNetX MNXR107105

3. ATP:D-ribose-5-phosphate diphosphotransferase (rxn00770_c0), EC 2.7.6.1
   ATP + ribose-5-phosphate -> AMP + H+ + PRPP  (cytosol)
   Rhea 15612; KEGG R01049; MetaNetX MNXR106802

4. D-Ribulose-5-phosphate 3-epimerase (rxn01116_c0), EC 5.1.3.1
   D-Xylulose5-phosphate -> D-Ribulose5-phosphate  (cytosol)
   Rhea 13680; KEGG R01529; MetaNetX MNXR104083

5. ATP:D-ribose 5-phosphotransferase (rxn00772_c0), EC 2.7.1.15
   D-Ribose + ATP -> ribose-5-phosphate + ADP + H+  (cytosol)
   Rhea 13700, 13698; KEGG R01051; MetaNetX MNXR140148, MNXR106804

6. 2-Deoxy-D-ribose 1-phosphate 1,5-phosphomutase (rxn01986_c0), EC 5.4.2.7
   deoxyribose-5-phosphate -> deoxyribose-1-phosphate  (cytosol)
   KEGG R02749; MetaNetX MNXR141960, MNXR138715

Genes: bin20.fa_assembly.RAST.CDS.363, bin20.fa_assembly.RAST.CDS.363_mRNA